rBioNetDB (TheMEMOLab/SalmonMicrobialGenomeAtlas_SMGA): Transport, extracellular (part 8 of 16)
Organism: an organism or community that the file does not name
3408 reactions.
The model file names no subsystems; reactions are grouped by the subsystem or pathway that their identifiers have in BiGG, VMH, KEGG or MetaCyc, so a group may be only a fragment of its pathway.

1273. Resistance-Nodulation-Cell Division (RND) TCDB:2.A.60.1.5
   Bicarbonate [cytosol] + Prostaglandin-b2 [extracellular space] + S-glutathionyl-ethacrynic-acid [cytosol] -> Bicarbonate [extracellular space] + S-glutathionyl-ethacrynic-acid [extracellular space] + Prostaglandin-b2 [cytosol]

1274. Resistance-Nodulation-Cell Division (RND) TCDB:2.A.60.1.5
   Bicarbonate [cytosol] + Prostaglandin C1(1-) [extracellular space] + S-glutathionyl-ethacrynic-acid [cytosol] -> Bicarbonate [extracellular space] + S-glutathionyl-ethacrynic-acid [extracellular space] + Prostaglandin C1(1-) [cytosol]

1275. Resistance-Nodulation-Cell Division (RND) TCDB:2.A.60.1.5
   Bicarbonate [cytosol] + Prostaglandin-c2 [extracellular space] + S-glutathionyl-ethacrynic-acid [cytosol] -> Bicarbonate [extracellular space] + S-glutathionyl-ethacrynic-acid [extracellular space] + Prostaglandin-c2 [cytosol]

1276. Resistance-Nodulation-Cell Division (RND) TCDB:2.A.60.1.5
   Bicarbonate [cytosol] + Prostaglandin-d1 [extracellular space] + S-glutathionyl-ethacrynic-acid [cytosol] -> Bicarbonate [extracellular space] + S-glutathionyl-ethacrynic-acid [extracellular space] + Prostaglandin-d1 [cytosol]

1277. Resistance-Nodulation-Cell Division (RND) TCDB:2.A.60.1.5
   Bicarbonate [cytosol] + Prostaglandin D2 [extracellular space] + S-glutathionyl-ethacrynic-acid [cytosol] -> Bicarbonate [extracellular space] + S-glutathionyl-ethacrynic-acid [extracellular space] + Prostaglandin D2 [cytosol]

1278. Resistance-Nodulation-Cell Division (RND) TCDB:2.A.60.1.5
   Bicarbonate [cytosol] + Prostaglandin-d3 [extracellular space] + S-glutathionyl-ethacrynic-acid [cytosol] -> Bicarbonate [extracellular space] + S-glutathionyl-ethacrynic-acid [extracellular space] + Prostaglandin-d3 [cytosol]

1279. Resistance-Nodulation-Cell Division (RND) TCDB:2.A.60.1.5
   Bicarbonate [cytosol] + Prostaglandin-f1alpha [extracellular space] + S-glutathionyl-ethacrynic-acid [cytosol] -> Bicarbonate [extracellular space] + S-glutathionyl-ethacrynic-acid [extracellular space] + Prostaglandin-f1alpha [cytosol]

1280. Resistance-Nodulation-Cell Division (RND) TCDB:2.A.60.1.5
   Bicarbonate [cytosol] + Prostaglandin F2alpha [extracellular space] + S-glutathionyl-ethacrynic-acid [cytosol] -> Bicarbonate [extracellular space] + Prostaglandin F2alpha [cytosol] + S-glutathionyl-ethacrynic-acid [extracellular space]

1281. Resistance-Nodulation-Cell Division (RND) TCDB:2.A.60.1.5
   Bicarbonate [cytosol] + Prostaglandin-f2beta [extracellular space] + S-glutathionyl-ethacrynic-acid [cytosol] -> Bicarbonate [extracellular space] + S-glutathionyl-ethacrynic-acid [extracellular space] + Prostaglandin-f2beta [cytosol]

1282. Resistance-Nodulation-Cell Division (RND) TCDB:2.A.60.1.5
   Bicarbonate [cytosol] + Prostaglandin-g2 [extracellular space] + S-glutathionyl-ethacrynic-acid [cytosol] -> Bicarbonate [extracellular space] + S-glutathionyl-ethacrynic-acid [extracellular space] + Prostaglandin-g2 [cytosol]

1283. Resistance-Nodulation-Cell Division (RND) TCDB:2.A.60.1.5
   Bicarbonate [cytosol] + Prostaglandin H2 [extracellular space] + S-glutathionyl-ethacrynic-acid [cytosol] -> Bicarbonate [extracellular space] + S-glutathionyl-ethacrynic-acid [extracellular space] + Prostaglandin H2 [cytosol]

1284. Resistance-Nodulation-Cell Division (RND) TCDB:2.A.60.1.5
   Bicarbonate [cytosol] + Prostaglandin I2 [extracellular space] + S-glutathionyl-ethacrynic-acid [cytosol] -> Bicarbonate [extracellular space] + S-glutathionyl-ethacrynic-acid [extracellular space] + Prostaglandin I2 [cytosol]

1285. Resistance-Nodulation-Cell Division (RND) TCDB:2.A.60.1.5
   Bicarbonate [cytosol] + Bilirubin monoglucuronide [extracellular space] + Glutathionyl-leuc4 [cytosol] -> Bicarbonate [extracellular space] + Bilirubin monoglucuronide [cytosol] + Glutathionyl-leuc4 [extracellular space]

1286. Resistance-Nodulation-Cell Division (RND) TCDB:2.A.60.1.14
   Bicarbonate [cytosol] + L-Thyroxine [extracellular space] + Glutathionyl-leuc4 [cytosol] -> Bicarbonate [extracellular space] + Glutathionyl-leuc4 [extracellular space] + L-Thyroxine [cytosol]

1287. Resistance-Nodulation-Cell Division (RND) TCDB:2.A.60.1.14
   Bicarbonate [cytosol] + Triiodothyronine [extracellular space] + Glutathionyl-leuc4 [cytosol] -> Bicarbonate [extracellular space] + Glutathionyl-leuc4 [extracellular space] + Triiodothyronine [cytosol]

1288. Resistance-Nodulation-Cell Division (RND) TCDB:2.A.60.1.14
   Bicarbonate [cytosol] + Reverse-triiodthyronine [extracellular space] + Glutathionyl-leuc4 [cytosol] -> Bicarbonate [extracellular space] + Glutathionyl-leuc4 [extracellular space] + Reverse-triiodthyronine [cytosol]

1289. Resistance-Nodulation-Cell Division (RND) TCDB:2.A.60.1.5
   Bicarbonate [cytosol] + Leukotriene C4 ER [extracellular space] + Glutathionyl-leuc4 [cytosol] -> Bicarbonate [extracellular space] + Leukotriene C4 ER [cytosol] + Glutathionyl-leuc4 [extracellular space]

1290. Resistance-Nodulation-Cell Division (RND) TCDB:2.A.60.1.5
   Bicarbonate [cytosol] + Bilirubin beta-diglucuronide [extracellular space] + Glutathionyl-leuc4 [cytosol] -> Bicarbonate [extracellular space] + Bilirubin beta-diglucuronide [cytosol] + Glutathionyl-leuc4 [extracellular space]

1291. Resistance-Nodulation-Cell Division (RND) TCDB:2.A.60.1.5
   Bicarbonate [cytosol] + Leukotriene D4 ER [extracellular space] + Glutathionyl-leuc4 [cytosol] -> Bicarbonate [extracellular space] + Leukotriene D4 ER [cytosol] + Glutathionyl-leuc4 [extracellular space]

1292. Resistance-Nodulation-Cell Division (RND) TCDB:2.A.60.1.5
   Bicarbonate [cytosol] + Thromboxane-b2 [extracellular space] + Glutathionyl-leuc4 [cytosol] -> Bicarbonate [extracellular space] + Glutathionyl-leuc4 [extracellular space] + Thromboxane-b2 [cytosol]

1293. Resistance-Nodulation-Cell Division (RND) TCDB:2.A.60.1.5
   Bicarbonate [cytosol] + Leukotriene A4 cytosol [extracellular space] + Glutathionyl-leuc4 [cytosol] -> Bicarbonate [extracellular space] + Leukotriene A4 cytosol [cytosol] + Glutathionyl-leuc4 [extracellular space]

1294. Resistance-Nodulation-Cell Division (RND) TCDB:2.A.60.1.5
   Bicarbonate [cytosol] + Leukotriene B4(1-) [extracellular space] + Glutathionyl-leuc4 [cytosol] -> Bicarbonate [extracellular space] + Glutathionyl-leuc4 [extracellular space] + Leukotriene B4(1-) [cytosol]

1295. Resistance-Nodulation-Cell Division (RND) TCDB:2.A.60.1.5
   Bicarbonate [cytosol] + Leukotriene E4 cytosol [extracellular space] + Glutathionyl-leuc4 [cytosol] -> Bicarbonate [extracellular space] + Glutathionyl-leuc4 [extracellular space] + Leukotriene E4 cytosol [cytosol]

1296. Resistance-Nodulation-Cell Division (RND) TCDB:2.A.60.1.5
   Bicarbonate [cytosol] + Leukotriene F4 cytosol [extracellular space] + Glutathionyl-leuc4 [cytosol] -> Bicarbonate [extracellular space] + Glutathionyl-leuc4 [extracellular space] + Leukotriene F4 cytosol [cytosol]

1297. Resistance-Nodulation-Cell Division (RND) TCDB:2.A.60.1.5
   Bicarbonate [cytosol] + Prostaglandin A1(1-) [extracellular space] + Glutathionyl-leuc4 [cytosol] -> Bicarbonate [extracellular space] + Glutathionyl-leuc4 [extracellular space] + Prostaglandin A1(1-) [cytosol]

1298. Resistance-Nodulation-Cell Division (RND) TCDB:2.A.60.1.5
   Bicarbonate [cytosol] + Prostaglandin-b1 [extracellular space] + Glutathionyl-leuc4 [cytosol] -> Bicarbonate [extracellular space] + Glutathionyl-leuc4 [extracellular space] + Prostaglandin-b1 [cytosol]

1299. Resistance-Nodulation-Cell Division (RND) TCDB:2.A.60.1.5
   Bicarbonate [cytosol] + Prostaglandin-b2 [extracellular space] + Glutathionyl-leuc4 [cytosol] -> Bicarbonate [extracellular space] + Glutathionyl-leuc4 [extracellular space] + Prostaglandin-b2 [cytosol]

1300. Resistance-Nodulation-Cell Division (RND) TCDB:2.A.60.1.5
   Bicarbonate [cytosol] + Prostaglandin C1(1-) [extracellular space] + Glutathionyl-leuc4 [cytosol] -> Bicarbonate [extracellular space] + Glutathionyl-leuc4 [extracellular space] + Prostaglandin C1(1-) [cytosol]

1301. Resistance-Nodulation-Cell Division (RND) TCDB:2.A.60.1.5
   Bicarbonate [cytosol] + Prostaglandin-c2 [extracellular space] + Glutathionyl-leuc4 [cytosol] -> Bicarbonate [extracellular space] + Glutathionyl-leuc4 [extracellular space] + Prostaglandin-c2 [cytosol]

1302. Resistance-Nodulation-Cell Division (RND) TCDB:2.A.60.1.5
   Bicarbonate [cytosol] + Prostaglandin-d1 [extracellular space] + Glutathionyl-leuc4 [cytosol] -> Bicarbonate [extracellular space] + Glutathionyl-leuc4 [extracellular space] + Prostaglandin-d1 [cytosol]

1303. Resistance-Nodulation-Cell Division (RND) TCDB:2.A.60.1.5
   Bicarbonate [cytosol] + Prostaglandin D2 [extracellular space] + Glutathionyl-leuc4 [cytosol] -> Bicarbonate [extracellular space] + Glutathionyl-leuc4 [extracellular space] + Prostaglandin D2 [cytosol]

1304. Resistance-Nodulation-Cell Division (RND) TCDB:2.A.60.1.5
   Bicarbonate [cytosol] + Prostaglandin-d3 [extracellular space] + Glutathionyl-leuc4 [cytosol] -> Bicarbonate [extracellular space] + Glutathionyl-leuc4 [extracellular space] + Prostaglandin-d3 [cytosol]

1305. Resistance-Nodulation-Cell Division (RND) TCDB:2.A.60.1.5
   Bicarbonate [cytosol] + Prostaglandin-f1alpha [extracellular space] + Glutathionyl-leuc4 [cytosol] -> Bicarbonate [extracellular space] + Glutathionyl-leuc4 [extracellular space] + Prostaglandin-f1alpha [cytosol]

1306. Resistance-Nodulation-Cell Division (RND) TCDB:2.A.60.1.5
   Bicarbonate [cytosol] + Prostaglandin F2alpha [extracellular space] + Glutathionyl-leuc4 [cytosol] -> Bicarbonate [extracellular space] + Prostaglandin F2alpha [cytosol] + Glutathionyl-leuc4 [extracellular space]

1307. Resistance-Nodulation-Cell Division (RND) TCDB:2.A.60.1.5
   Bicarbonate [cytosol] + Prostaglandin-f2beta [extracellular space] + Glutathionyl-leuc4 [cytosol] -> Bicarbonate [extracellular space] + Glutathionyl-leuc4 [extracellular space] + Prostaglandin-f2beta [cytosol]

1308. Resistance-Nodulation-Cell Division (RND) TCDB:2.A.60.1.5
   Bicarbonate [cytosol] + Prostaglandin-g2 [extracellular space] + Glutathionyl-leuc4 [cytosol] -> Bicarbonate [extracellular space] + Glutathionyl-leuc4 [extracellular space] + Prostaglandin-g2 [cytosol]

1309. Resistance-Nodulation-Cell Division (RND) TCDB:2.A.60.1.5
   Bicarbonate [cytosol] + Prostaglandin H2 [extracellular space] + Glutathionyl-leuc4 [cytosol] -> Bicarbonate [extracellular space] + Glutathionyl-leuc4 [extracellular space] + Prostaglandin H2 [cytosol]

1310. Resistance-Nodulation-Cell Division (RND) TCDB:2.A.60.1.5
   Bicarbonate [cytosol] + Prostaglandin I2 [extracellular space] + Glutathionyl-leuc4 [cytosol] -> Bicarbonate [extracellular space] + Glutathionyl-leuc4 [extracellular space] + Prostaglandin I2 [cytosol]

1311. PAP reversible uniport
   Adenosine 3',5'-bisphosphate [extracellular space] <-> Adenosine 3',5'-bisphosphate [cytosol]

1312. GLYBt4 LPAREN 2 RPAREN r
   2 Sodium [extracellular space] + Glycine betaine [extracellular space] <-> 2 Sodium [cytosol] + Glycine betaine [cytosol]

1313. Transport of 18 Hydroxy Arachidonic Acid, Extracellular Space, Active Transport
   H2O [cytosol] + ATP C10H12N5O13P3 [cytosol] + 18 hydroxy arachidonic acid [cytosol] -> H+ [cytosol] + ADP C10H12N5O10P2 [cytosol] + Phosphate [cytosol] + 18 hydroxy arachidonic acid [extracellular space]

1314. Transport As Vitamin D
   1-alpha,25-Dihydroxyvitamin D3 [extracellular space] -> 1-alpha,25-Dihydroxyvitamin D3 [cytosol]

1315. 1HIBUP_Ste
   1hibup_S [cytosol] -> 1hibup_S [extracellular space]

1316. 1HIBUPGLU_Sabc
   H2O [cytosol] + ATP C10H12N5O13P3 [cytosol] + 1hibupglu_S [extracellular space] -> H+ [cytosol] + ADP C10H12N5O10P2 [cytosol] + Phosphate [cytosol] + 1hibupglu_S [cytosol]

1317. 1HIBUPGLU_St
   1hibupglu_S [extracellular space] -> 1hibupglu_S [cytosol]

1318. 1HIBUPGLU_St2
   1hibupglu_S [extracellular space] + H+ [extracellular space] -> H+ [cytosol] + 1hibupglu_S [cytosol]

1319. 1HMDGLUCabc
   H2O [cytosol] + ATP C10H12N5O13P3 [cytosol] + 1'-OH-midazolam-glucuronide [extracellular space] -> H+ [cytosol] + ADP C10H12N5O10P2 [cytosol] + Phosphate [cytosol] + 1'-OH-midazolam-glucuronide [cytosol]

1320. 1HMDGLUCt
   1'-OH-midazolam-glucuronide [extracellular space] -> 1'-OH-midazolam-glucuronide [cytosol]

1321. 1HMDGLUCt2
   H+ [extracellular space] + 1'-OH-midazolam-glucuronide [extracellular space] -> H+ [cytosol] + 1'-OH-midazolam-glucuronide [cytosol]

1322. 1OHMDZte
   1'-OH-midazolam [cytosol] -> 1'-OH-midazolam [extracellular space]

1323. Transport of 21-Hydroxypregnenolone, Active Transport
   H2O [cytosol] + ATP C10H12N5O13P3 [cytosol] + 21-Hydroxypregnenolone [cytosol] -> H+ [cytosol] + ADP C10H12N5O10P2 [cytosol] + Phosphate [cytosol] + 21-Hydroxypregnenolone [extracellular space]

1324. Transport of 21-Hydroxypregnenolone, Diffusion
   21-Hydroxypregnenolone [cytosol] <-> 21-Hydroxypregnenolone [extracellular space]

1325. 24,25-Dihydroxyvitamin D2 transport from cytoplasm
   24R,25-Dihyoxyvitamin D2 [cytosol] -> 24R,25-Dihyoxyvitamin D2 [extracellular space]

1326. 24,25-Dihydroxyvitamin D3 transport from cytoplasm
   24R,25-Dihydroxyvitamin D3 [cytosol] -> 24R,25-Dihydroxyvitamin D3 [extracellular space]

1327. Xenobiotic transport
   2,4 dihydroxy nitrophenol [extracellular space] <-> 2,4 dihydroxy nitrophenol [cytosol]

1328. 26DAPt2r
   H+ [extracellular space] + 26dap_M [extracellular space] <-> H+ [cytosol] + 26dap_M [cytosol]

1329. 2DMMQ8abc
   H2O [cytosol] + ATP C10H12N5O13P3 [cytosol] + 2-Demethylmenaquinone 8 [extracellular space] -> H+ [cytosol] + ADP C10H12N5O10P2 [cytosol] + Phosphate [cytosol] + 2-Demethylmenaquinone 8 [cytosol]

1330. Transport of 2-Hydroxy-3-Methyl-Valerate
   2-Hydroxy-3-Methyl-Valerate [cytosol] <-> 2-Hydroxy-3-Methyl-Valerate [extracellular space]

1331. 2HATVACIDGLUCabc
   H2O [cytosol] + ATP C10H12N5O13P3 [cytosol] + 2-hydroxy-atorvastatin-acyl-glucuronide [extracellular space] -> H+ [cytosol] + ADP C10H12N5O10P2 [cytosol] + Phosphate [cytosol] + 2-hydroxy-atorvastatin-acyl-glucuronide [cytosol]

1332. 2HATVACIDGLUCt
   2-hydroxy-atorvastatin-acyl-glucuronide [extracellular space] -> 2-hydroxy-atorvastatin-acyl-glucuronide [cytosol]

1333. 2HATVACIDGLUCt2
   H+ [extracellular space] + 2-hydroxy-atorvastatin-acyl-glucuronide [extracellular space] -> H+ [cytosol] + 2-hydroxy-atorvastatin-acyl-glucuronide [cytosol]

1334. 2HATVACIDte
   2-hydroxy-atorvastatin-acid / ortho-hydroxy-atorvastatin acid [cytosol] -> 2-hydroxy-atorvastatin-acid / ortho-hydroxy-atorvastatin acid [extracellular space]

1335. 2HATVLACGLUCabc
   H2O [cytosol] + ATP C10H12N5O13P3 [cytosol] + 2-hydroxy-atorvastatin-lactone-glucuronide [extracellular space] -> H+ [cytosol] + ADP C10H12N5O10P2 [cytosol] + Phosphate [cytosol] + 2-hydroxy-atorvastatin-lactone-glucuronide [cytosol]

1336. 2HATVLACGLUCt
   2-hydroxy-atorvastatin-lactone-glucuronide [extracellular space] -> 2-hydroxy-atorvastatin-lactone-glucuronide [cytosol]

1337. 2HATVLACGLUCt2
   H+ [extracellular space] + 2-hydroxy-atorvastatin-lactone-glucuronide [extracellular space] -> H+ [cytosol] + 2-hydroxy-atorvastatin-lactone-glucuronide [cytosol]

1338. 2HATVLACte
   2-hydroxy-atorvastatin-lactone / ortho-hydroxy-atorvastatin lactone [cytosol] -> 2-hydroxy-atorvastatin-lactone / ortho-hydroxy-atorvastatin lactone [extracellular space]

1339. 2HIBUP_Ste
   2hibup_S [cytosol] -> 2hibup_S [extracellular space]

1340. 2HIBUPGLU_Sabc
   H2O [cytosol] + ATP C10H12N5O13P3 [cytosol] + 2hibupglu_S [extracellular space] -> H+ [cytosol] + ADP C10H12N5O10P2 [cytosol] + Phosphate [cytosol] + 2hibupglu_S [cytosol]

1341. 2HIBUPGLU_St
   2hibupglu_S [extracellular space] -> 2hibupglu_S [cytosol]

1342. 2HIBUPGLU_St2
   H+ [extracellular space] + 2hibupglu_S [extracellular space] -> H+ [cytosol] + 2hibupglu_S [cytosol]

1343. Transport of 2-Hydroxy-Isovalerate
   2-Hydroxy-Isovalerate [cytosol] <-> 2-Hydroxy-Isovalerate [extracellular space]

1344. Transport of 2-Hydroxy-Glutarate, Extracellular
   2-Hydroxy-Glutarate [cytosol] -> 2-Hydroxy-Glutarate [extracellular space]

1345. Transport of 2-Methyl-3-Hydroxy-Butyrate, Extracellular
   2-Methyl-3-Hydroxy-Butyrate [cytosol] -> 2-Methyl-3-Hydroxy-Butyrate [extracellular space]

1346. Transport of 2-Methyl-3-Hydroxy-Valerate
   2-Methyl-3-Hydroxy-Valerate [cytosol] -> 2-Methyl-3-Hydroxy-Valerate [extracellular space]

1347. 2MBUTt2r
   H+ [extracellular space] + 2mbut [extracellular space] <-> H+ [cytosol] + 2mbut [cytosol]

1348. 2-methylcitrate transport via diffusion
   2-Methylcitrate [cytosol] <-> 2-Methylcitrate [extracellular space]

1349. 2OBUTt2r
   H+ [extracellular space] + 2-Oxobutanoate [extracellular space] <-> H+ [cytosol] + 2-Oxobutanoate [cytosol]

1350. 2OH_CBZ_GLCabc
   H2O [cytosol] + ATP C10H12N5O13P3 [cytosol] + 2oh_cbz_glc [extracellular space] -> H+ [cytosol] + ADP C10H12N5O10P2 [cytosol] + Phosphate [cytosol] + 2oh_cbz_glc [cytosol]

1351. 2OH_CBZ_GLCt
   2oh_cbz_glc [extracellular space] -> 2oh_cbz_glc [cytosol]

1352. 2OH_CBZ_GLCt2
   H+ [extracellular space] + 2oh_cbz_glc [extracellular space] -> H+ [cytosol] + 2oh_cbz_glc [cytosol]

1353. 2OH_CBZte
   2oh_cbz [cytosol] -> 2oh_cbz [extracellular space]

1354. 2OH_MTZ_GLCabc
   H2O [cytosol] + ATP C10H12N5O13P3 [cytosol] + 2oh_mtz_glc [extracellular space] -> H+ [cytosol] + ADP C10H12N5O10P2 [cytosol] + Phosphate [cytosol] + 2oh_mtz_glc [cytosol]

1355. 2OH_MTZ_GLCt
   2oh_mtz_glc [extracellular space] -> 2oh_mtz_glc [cytosol]

1356. 2OH_MTZ_GLCt2
   H+ [extracellular space] + 2oh_mtz_glc [extracellular space] -> H+ [cytosol] + 2oh_mtz_glc [cytosol]

1357. 2OH_MTZte
   2oh_mtz [cytosol] -> 2oh_mtz [extracellular space]

1358. Transport of 2-Phospho-D-Glycerate
   D-Glycerate 2-phosphate [extracellular space] <-> D-Glycerate 2-phosphate [cytosol]

1359. 2PPOHt2r
   H+ [extracellular space] + 2-Propanol [extracellular space] <-> H+ [cytosol] + 2-Propanol [cytosol]

1360. 33HPHACt2r
   H+ [extracellular space] + 3hphac [extracellular space] <-> H+ [cytosol] + 3hphac [cytosol]

1361. 3, 4-Dihydroxymandelate Transport, Cytosol
   3,4-Dihydroxymandelate [cytosol] <-> 3,4-Dihydroxymandelate [extracellular space]

1362. 3,4-Dihydroxyphenylethyleneglycol transport (diffusion)
   3,4-Dihydroxyphenylethyleneglycol [cytosol] <-> 3,4-Dihydroxyphenylethyleneglycol [extracellular space]

1363. Transport of 3, 4-Dihydroxyphenylethanol via Passive Diffusion
   3,4-Dihydroxyphenylethanol [extracellular space] <-> 3,4-Dihydroxyphenylethanol [cytosol]

1364. 34DHPHEt2
   H+ [extracellular space] + 3,4-Dihydroxy-L-phenylalanine [extracellular space] -> H+ [cytosol] + 3,4-Dihydroxy-L-phenylalanine [cytosol]

1365. Transport of 3- (4-Hydroxyphenyl)Lactate
   H+ [cytosol] + 3 4 Hydroxyphenyl lactate C9H9O4 [cytosol] <-> H+ [extracellular space] + 3 4 Hydroxyphenyl lactate C9H9O4 [extracellular space]

1366. Transport of 3-(4-hydroxyphenyl)pyruvate
   3-(4-Hydroxyphenyl)pyruvate [extracellular space] <-> 3-(4-Hydroxyphenyl)pyruvate [cytosol]

1367. Transport of 3, 5-Diiodo-L-Tyrosine
   Sodium [extracellular space] + 3,5-Diiodo-L-tyrosine [cytosol] <-> Sodium [cytosol] + 3,5-Diiodo-L-tyrosine [extracellular space]

1368. Transport of 3-Hydroxyanthranilate
   3 Hydroxyanthranilate C7H7NO3 [extracellular space] <-> 3 Hydroxyanthranilate C7H7NO3 [cytosol]

1369. 2 Isopropylmalate transport  diffusion
   3-Carboxy-3-hydroxy-4-methylpentanoate [cytosol] <-> 3-Carboxy-3-hydroxy-4-methylpentanoate [extracellular space]

1370. Transport of 3-Hydroxy-3-Methyl-Glutarate
   3-Hydroxy-3-Methyl-Glutarate [cytosol] -> 3-Hydroxy-3-Methyl-Glutarate [extracellular space]

1371. Transport of 3-Hydroxy-Adipate, Extracellular
   3-Hydroxy-Adipate [cytosol] -> 3-Hydroxy-Adipate [extracellular space]

1372. 3HIBUP_Ste
   3hibup_S [cytosol] -> 3hibup_S [extracellular space]

1373. 3HIBUPGLU_Sabc
   H2O [cytosol] + ATP C10H12N5O13P3 [cytosol] + 3hibupglu_S [extracellular space] -> H+ [cytosol] + ADP C10H12N5O10P2 [cytosol] + Phosphate [cytosol] + 3hibupglu_S [cytosol]

1374. 3HIBUPGLU_St
   3hibupglu_S [extracellular space] -> 3hibupglu_S [cytosol]

1375. 3HIBUPGLU_St2
   H+ [extracellular space] + 3hibupglu_S [extracellular space] -> H+ [cytosol] + 3hibupglu_S [cytosol]

1376. Transport of 3-Hydroxy-Isovalerate, Extracellular
   3-Hydroxyisovaleric Acid [cytosol] -> 3-Hydroxyisovaleric Acid [extracellular space]

1377. Transport of 3-Hydroxy-2-Methylpropanoate, Diffusion
   3-Hydroxy-2-methylpropanoate [cytosol] <-> 3-Hydroxy-2-methylpropanoate [extracellular space]

1378. Transport of 3- (3-Hydroxy-Phenyl)Propionate Hydroxy Derivative Glucuronide into Urine
   3-(3-Hydroxy-Phenyl)Propionate Hydroxy Derivative Glucuronide [cytosol] <-> 3-(3-Hydroxy-Phenyl)Propionate Hydroxy Derivative Glucuronide [extracellular space]

1379. Transpot of 3-Hydroxypropionate
   3-Hydroxypropanoate [cytosol] <-> 3-Hydroxypropanoate [extracellular space]

1380. Transport of 3-Iodo-L-Tyrosine
   Sodium [extracellular space] + 3-Iodo-L-tyrosine [cytosol] <-> Sodium [cytosol] + 3-Iodo-L-tyrosine [extracellular space]

1381. 3MEACMPte
   3-methoxy-acetaminophen [cytosol] -> 3-methoxy-acetaminophen [extracellular space]

1382. Transport of 3-Methyl-Glutaconate, Extracellular
   3-Methyl-Glutaconate [cytosol] -> 3-Methyl-Glutaconate [extracellular space]

1383. Transport of 3-Methyl-Glutarate
   3-Methyl-Glutarate [cytosol] -> 3-Methyl-Glutarate [extracellular space]

1384. 3MLDA extracellular transport via diffusion
   3-Methylimidazoleacetic acid [cytosol] <-> 3-Methylimidazoleacetic acid [extracellular space]

1385. Transport of 3-methyl-2-oxobutanoate
   3-Methyl-2-oxobutanoate [extracellular space] <-> 3-Methyl-2-oxobutanoate [cytosol]

1386. Transport 3-Methoxy-4-Hydroxymandelate, Extracellular
   3-Methoxy-4-hydroxymandelate [cytosol] -> 3-Methoxy-4-hydroxymandelate [extracellular space]

1387. 3-Methoxytyramine secretion via secretory vesicle (ATP driven)
   2 H2O [cytosol] + 2 ATP C10H12N5O13P3 [cytosol] + 3 3-Methoxytyramine [cytosol] -> 2 H+ [cytosol] + 2 ADP C10H12N5O10P2 [cytosol] + 2 Phosphate [cytosol] + 3 3-Methoxytyramine [extracellular space]

1388. Transport of 3-Methoxytyramine, Diffusion
   3-Methoxytyramine [cytosol] <-> 3-Methoxytyramine [extracellular space]

1389. Secretion of 3-Methyl-Thio-Propionate
   3 Methylthiopropionate C4H7O2S [cytosol] -> 3 Methylthiopropionate C4H7O2S [extracellular space]

1390. 3OH_CBZ_GLCabc
   H2O [cytosol] + ATP C10H12N5O13P3 [cytosol] + 3oh_cbz_glc [extracellular space] -> H+ [cytosol] + ADP C10H12N5O10P2 [cytosol] + Phosphate [cytosol] + 3oh_cbz_glc [cytosol]

1391. 3OH_CBZ_GLCt
   3oh_cbz_glc [extracellular space] -> 3oh_cbz_glc [cytosol]

1392. 3OH_CBZ_GLCt2
   H+ [extracellular space] + 3oh_cbz_glc [extracellular space] -> H+ [cytosol] + 3oh_cbz_glc [cytosol]

1393. 3OH_CBZte
   3oh_cbz [cytosol] -> 3oh_cbz [extracellular space]

1394. 3OH_DLOR_GLCabc
   H2O [cytosol] + ATP C10H12N5O13P3 [cytosol] + 3oh_dlor_glc [extracellular space] -> H+ [cytosol] + ADP C10H12N5O10P2 [cytosol] + Phosphate [cytosol] + 3oh_dlor_glc [cytosol]

1395. 3OH_DLOR_GLCt
   3oh_dlor_glc [extracellular space] -> 3oh_dlor_glc [cytosol]

1396. 3OH_DLOR_GLCt2
   H+ [extracellular space] + 3oh_dlor_glc [extracellular space] -> H+ [cytosol] + 3oh_dlor_glc [cytosol]

1397. 3OH_DLORte
   3oh_dlor [cytosol] -> 3oh_dlor [extracellular space]

1398. 3OH_MDEA_GLCabc
   H2O [cytosol] + ATP C10H12N5O13P3 [cytosol] + 3oh_mdea_glc [extracellular space] -> H+ [cytosol] + ADP C10H12N5O10P2 [cytosol] + Phosphate [cytosol] + 3oh_mdea_glc [cytosol]

1399. 3OH_MDEA_GLCt
   3oh_mdea_glc [extracellular space] -> 3oh_mdea_glc [cytosol]

1400. 3OH_MDEA_GLCt2
   H+ [extracellular space] + 3oh_mdea_glc [extracellular space] -> H+ [cytosol] + 3oh_mdea_glc [cytosol]

1401. 3OH_MDEAte
   3oh_mdea [cytosol] -> 3oh_mdea [extracellular space]

1402. 3OH_MXN_GLCabc
   H2O [cytosol] + ATP C10H12N5O13P3 [cytosol] + 3oh_mxn_glc [extracellular space] -> H+ [cytosol] + ADP C10H12N5O10P2 [cytosol] + Phosphate [cytosol] + 3oh_mxn_glc [cytosol]

1403. 3OH_MXN_GLCt
   3oh_mxn_glc [extracellular space] -> 3oh_mxn_glc [cytosol]

1404. 3OH_MXN_GLCt2
   H+ [extracellular space] + 3oh_mxn_glc [extracellular space] -> H+ [cytosol] + 3oh_mxn_glc [cytosol]

1405. 3OH_MXNte
   3oh_mxn [cytosol] -> 3oh_mxn [extracellular space]

1406. Transport of 3-Hydroxy-Glutarate, Extracellular
   3-Hydroxy-Glutarate [cytosol] -> 3-Hydroxy-Glutarate [extracellular space]

1407. Transport of 3-Hydroxy-Sebacic Acid, Extracellular
   3-Hydroxy-Sebacic Acid [cytosol] -> 3-Hydroxy-Sebacic Acid [extracellular space]

1408. Transport of 3-Hydoxy-Suberic Acid, Extracellular
   3-Hydoxy-Suberic Acid [cytosol] -> 3-Hydoxy-Suberic Acid [extracellular space]

1409. Transport of 3-Phospho-D-Glycerate
   3-Phospho-D-glycerate [extracellular space] <-> 3-Phospho-D-glycerate [cytosol]

1410. Transport of 3-Ureidoisobutyrate, Diffusion
   3-Ureidoisobutyrate [cytosol] <-> 3-Ureidoisobutyrate [extracellular space]

1411. Diffusion of 4-Acetamidobutanoate
   4 Acetamidobutanoate C6H10NO3 [extracellular space] <-> 4 Acetamidobutanoate C6H10NO3 [cytosol]

1412. 4ABZt2
   H+ [extracellular space] + 4-Aminobenzoate [extracellular space] -> H+ [cytosol] + 4-Aminobenzoate [cytosol]

1413. 4DH_TPNO_1GLCabc
   H2O [cytosol] + ATP C10H12N5O13P3 [cytosol] + 4dh_tpno_1glc [extracellular space] -> H+ [cytosol] + ADP C10H12N5O10P2 [cytosol] + Phosphate [cytosol] + 4dh_tpno_1glc [cytosol]

1414. 4DH_TPNO_1GLCt
   4dh_tpno_1glc [extracellular space] -> 4dh_tpno_1glc [cytosol]

1415. 4DH_TPNO_1GLCt2
   H+ [extracellular space] + 4dh_tpno_1glc [extracellular space] -> H+ [cytosol] + 4dh_tpno_1glc [cytosol]

1416. 4DH_TPNOte
   4dh_tpno [cytosol] -> 4dh_tpno [extracellular space]

1417. Transport of 4-S-Glutathionyl-5, 6-Dihydroxyindoline
   H2O [cytosol] + ATP C10H12N5O13P3 [cytosol] + 4-S-Glutathionyl-5,6-Dihydroxyindoline [cytosol] <-> H+ [cytosol] + ADP C10H12N5O10P2 [cytosol] + Phosphate [cytosol] + 4-S-Glutathionyl-5,6-Dihydroxyindoline [extracellular space]

1418. Xenobiotic transport
   4hdebrisoquine c [extracellular space] <-> 4hdebrisoquine c [cytosol]

1419. 4HMDGLUCabc
   H2O [cytosol] + ATP C10H12N5O13P3 [cytosol] + 4-OH-midazolam-glucuronide [extracellular space] -> H+ [cytosol] + ADP C10H12N5O10P2 [cytosol] + Phosphate [cytosol] + 4-OH-midazolam-glucuronide [cytosol]

1420. 4HMDGLUCt
   4-OH-midazolam-glucuronide [extracellular space] -> 4-OH-midazolam-glucuronide [cytosol]

1421. 4HMDGLUCt2
   H+ [extracellular space] + 4-OH-midazolam-glucuronide [extracellular space] -> H+ [cytosol] + 4-OH-midazolam-glucuronide [cytosol]

1422. 4HOXPACDt2r
   H+ [extracellular space] + 4-Hydroxyphenylacetaldehyde [extracellular space] <-> H+ [cytosol] + 4-Hydroxyphenylacetaldehyde [cytosol]

1423. 4HPPCOA4HPLCOAT
   r34hppcoa + r34hpl <-> r34hpp + r34hplcoa  (cytosol)

1424. 4HPLt2r
   H+ [cytosol] + r34hpp [cytosol] <-> H+ [extracellular space] + r34hpp [extracellular space]

1425. 4MCATt2r
   H+ [extracellular space] + 4-Methylcatechol [extracellular space] <-> H+ [cytosol] + 4-Methylcatechol [cytosol]

1426. Transport of 4-methyl-2-oxopentanoate
   4-Methyl-2-oxopentanoate [extracellular space] <-> 4-Methyl-2-oxopentanoate [cytosol]

1427. 4-methylpentanal transport
   4-Methylpentanal [cytosol] <-> 4-Methylpentanal [extracellular space]

1428. Xenobiotic transport
   4mtolbutamide c [extracellular space] <-> 4mtolbutamide c [cytosol]

1429. Xenobiotic transport
   4-Nitrophenyl sulfate [extracellular space] <-> 4-Nitrophenyl sulfate [cytosol]

1430. Xenobiotic transport
   4-Nitrophenol [extracellular space] <-> 4-Nitrophenol [cytosol]

1431. 4OH_DCF_GLCabc
   H2O [cytosol] + ATP C10H12N5O13P3 [cytosol] + 4oh_dcf_glc [extracellular space] -> H+ [cytosol] + ADP C10H12N5O10P2 [cytosol] + Phosphate [cytosol] + 4oh_dcf_glc [cytosol]

1432. 4OH_DCF_GLCt
   4oh_dcf_glc [extracellular space] -> 4oh_dcf_glc [cytosol]

1433. 4OH_DCF_GLCt2
   H+ [extracellular space] + 4oh_dcf_glc [extracellular space] -> H+ [cytosol] + 4oh_dcf_glc [cytosol]

1434. 4OH_DCFte
   4oh_dcf [cytosol] -> 4oh_dcf [extracellular space]

1435. 4OH_KP_GLCabc
   H2O [cytosol] + ATP C10H12N5O13P3 [cytosol] + 4oh_kp_glc [extracellular space] -> H+ [cytosol] + ADP C10H12N5O10P2 [cytosol] + Phosphate [cytosol] + 4oh_kp_glc [cytosol]

1436. 4OH_KP_GLCt
   4oh_kp_glc [extracellular space] -> 4oh_kp_glc [cytosol]

1437. 4OH_KP_GLCt2
   H+ [extracellular space] + 4oh_kp_glc [extracellular space] -> H+ [cytosol] + 4oh_kp_glc [cytosol]

1438. 4OH_KPte
   4oh_kp [cytosol] -> 4oh_kp [extracellular space]

1439. 4OH_LEVOLE_GLCabc
   H2O [cytosol] + ATP C10H12N5O13P3 [cytosol] + 4oh_levole_glc [extracellular space] -> H+ [cytosol] + ADP C10H12N5O10P2 [cytosol] + Phosphate [cytosol] + 4oh_levole_glc [cytosol]

1440. 4OH_LEVOLE_GLCt
   4oh_levole_glc [extracellular space] -> 4oh_levole_glc [cytosol]

1441. 4OH_LEVOLE_GLCt2
   H+ [extracellular space] + 4oh_levole_glc [extracellular space] -> H+ [cytosol] + 4oh_levole_glc [cytosol]

1442. 4OH_LEVOLEte
   4oh_levole [cytosol] -> 4oh_levole [extracellular space]

1443. 4OH_METH_GLCabc
   H2O [cytosol] + ATP C10H12N5O13P3 [cytosol] + 4oh_meth_glc [extracellular space] -> H+ [cytosol] + ADP C10H12N5O10P2 [cytosol] + Phosphate [cytosol] + 4oh_meth_glc [cytosol]

1444. 4OH_METH_GLCt
   4oh_meth_glc [extracellular space] -> 4oh_meth_glc [cytosol]

1445. 4OH_METH_GLCt2
   H+ [extracellular space] + 4oh_meth_glc [extracellular space] -> H+ [cytosol] + 4oh_meth_glc [cytosol]

1446. 4OH_METHte
   4oh_meth [cytosol] -> 4oh_meth [extracellular space]

1447. 4OH_PROPL_GLCabc
   H2O [cytosol] + ATP C10H12N5O13P3 [cytosol] + 4oh_propl_glc [extracellular space] -> H+ [cytosol] + ADP C10H12N5O10P2 [cytosol] + Phosphate [cytosol] + 4oh_propl_glc [cytosol]

1448. 4OH_PROPL_GLCt
   4oh_propl_glc [extracellular space] -> 4oh_propl_glc [cytosol]

1449. 4OH_PROPL_GLCt2
   H+ [extracellular space] + 4oh_propl_glc [extracellular space] -> H+ [cytosol] + 4oh_propl_glc [cytosol]

1450. 4OH_PROPLte
   4oh_propl [cytosol] -> 4oh_propl [extracellular space]

1451. 4OH_TRZ_GLCabc
   H2O [cytosol] + ATP C10H12N5O13P3 [cytosol] + 4oh_trz_glc [extracellular space] -> H+ [cytosol] + ADP C10H12N5O10P2 [cytosol] + Phosphate [cytosol] + 4oh_trz_glc [cytosol]

1452. 4OH_TRZ_GLCt
   4oh_trz_glc [extracellular space] -> 4oh_trz_glc [cytosol]

1453. 4OH_TRZ_GLCt2
   H+ [extracellular space] + 4oh_trz_glc [extracellular space] -> H+ [cytosol] + 4oh_trz_glc [cytosol]

1454. 4OH_TRZte
   4oh_trz [cytosol] -> 4oh_trz [extracellular space]

1455. 4OH_VCZ_GLCabc
   H2O [cytosol] + ATP C10H12N5O13P3 [cytosol] + 4oh_vcz_glc [extracellular space] -> H+ [cytosol] + ADP C10H12N5O10P2 [cytosol] + Phosphate [cytosol] + 4oh_vcz_glc [cytosol]

1456. 4OH_VCZ_GLCt
   4oh_vcz_glc [extracellular space] -> 4oh_vcz_glc [cytosol]

1457. 4OH_VCZ_GLCt2
   H+ [extracellular space] + 4oh_vcz_glc [extracellular space] -> H+ [cytosol] + 4oh_vcz_glc [cytosol]

1458. 4OH_VCZte
   4oh_vcz [cytosol] -> 4oh_vcz [extracellular space]

1459. Transport of 4-Hydroxy-Butyrate, Extracellular
   4-Hydroxy-Butyrate [cytosol] -> 4-Hydroxy-Butyrate [extracellular space]

1460. 4OHMDZte
   4-OH-midazolam [cytosol] -> 4-OH-midazolam [extracellular space]

1461. 4-Pyridoxal secretion
   H2O [cytosol] + ATP C10H12N5O13P3 [cytosol] + 4-Pyridoxate [cytosol] -> H+ [cytosol] + ADP C10H12N5O10P2 [cytosol] + Phosphate [cytosol] + 4-Pyridoxate [extracellular space]

1462. Transport of 4- (Trimethylammonio)Butanoate, Sodium Symport
   Sodium [cytosol] + 4-Trimethylammoniobutanoate [cytosol] <-> Sodium [extracellular space] + 4-Trimethylammoniobutanoate [extracellular space]

1463. Transport of 4- (Trimethylammonio)Butanoate, Proton Symport
   H+ [cytosol] + 4-Trimethylammoniobutanoate [cytosol] <-> H+ [extracellular space] + 4-Trimethylammoniobutanoate [extracellular space]

1464. Transport of 5, 6-Dihydrothymine, Sodium Symport
   Sodium [cytosol] + 5,6-Dihydrothymine [cytosol] <-> Sodium [extracellular space] + 5,6-Dihydrothymine [extracellular space]

1465. Transport of 5, 6-Dihydrothymine, Diffusion
   5,6-Dihydrothymine [cytosol] <-> 5,6-Dihydrothymine [extracellular space]

1466. Transport of 5, 6-Dihydrouracil, Sodium Symport
   Sodium [cytosol] + 5,6-dihydrouracil [cytosol] <-> Sodium [extracellular space] + 5,6-dihydrouracil [extracellular space]

1467. Transport of 5, 6-Dihydrouracil, Diffusion
   5,6-dihydrouracil [cytosol] <-> 5,6-dihydrouracil [extracellular space]

1468. Transport of 5-Amino-2-Oxopentanoic Acid, Extracellular
   5-Amino-2-oxopentanoate [cytosol] <-> 5-Amino-2-oxopentanoate [extracellular space]

1469. Glucuronidated compound transport
   H2O [cytosol] + ATP C10H12N5O13P3 [cytosol] + 5alpha-Dihydrotestosterone glucuronide [cytosol] -> H+ [cytosol] + ADP C10H12N5O10P2 [cytosol] + Phosphate [cytosol] + 5alpha-Dihydrotestosterone glucuronide [extracellular space]

1470. Sulfonated testosterone transport
   5alpha-Dihydrotestosterone sulfate [cytosol] <-> 5alpha-Dihydrotestosterone sulfate [extracellular space]

1471. 5 alpha dihydrotesterone transport
   5alpha-Dihydrotestosterone [extracellular space] <-> 5alpha-Dihydrotestosterone [cytosol]

1472. 5APTNt2r
   H+ [extracellular space] + 5-Aminopentanoate [extracellular space] <-> H+ [cytosol] + 5-Aminopentanoate [cytosol]

1473. 5ASAabc
   H2O [cytosol] + ATP C10H12N5O13P3 [cytosol] + 5asa [extracellular space] -> H+ [cytosol] + ADP C10H12N5O10P2 [cytosol] + Phosphate [cytosol] + 5asa [cytosol]

1474. 5ASAp
   5asa [extracellular space] <-> 5asa [cytosol]

1475. 5ASAt2r
   H+ [extracellular space] + 5asa [extracellular space] <-> H+ [cytosol] + 5asa [cytosol]

1476. Transport of 5-S-Cysteinyldopamine
   5-S-Cysteinyldopamine [cytosol] <-> 5-S-Cysteinyldopamine [extracellular space]

1477. Transport of 5, 8, 11, 14, 17-Eicosapentenoic Acid, Extracellular Space
   H2O [cytosol] + ATP C10H12N5O13P3 [cytosol] + 5,8,11,14,17-Eicosapentenoic Acid [cytosol] -> H+ [cytosol] + ADP C10H12N5O10P2 [cytosol] + Phosphate [cytosol] + 5,8,11,14,17-Eicosapentenoic Acid [extracellular space]

1478. 5-formyltetrahydrofolate transport via anion exchange
   H2O [cytosol] + 5-Formyltetrahydrofolate [extracellular space] <-> H2O [extracellular space] + 5-Formyltetrahydrofolate [cytosol]

1479. 5FURAt
   5fura [extracellular space] <-> 5fura [cytosol]

1480. Transport of 5-Guanidino-2-Oxopentanoic Acid, Extracellular
   2-Oxoarginine [cytosol] <-> 2-Oxoarginine [extracellular space]

1481. Xenobiotic transport
   5homeprazole c [extracellular space] <-> 5homeprazole c [cytosol]

1482. Transport of 5(S)-HPETE, Active Transport
   H2O [cytosol] + ATP C10H12N5O13P3 [cytosol] + 5HPET [cytosol] -> H+ [cytosol] + ADP C10H12N5O10P2 [cytosol] + Phosphate [cytosol] + 5HPET [extracellular space]

1483. Transport of 5(S)-HPETE, Diffusion
   5HPET [cytosol] <-> 5HPET [extracellular space]

1484. Transport of 5-S-methyl-5-thioadenosine
   5-Methylthioadenosine [extracellular space] <-> 5-Methylthioadenosine [cytosol]

1485. 5OH_SULFP_GLCabc
   H2O [cytosol] + ATP C10H12N5O13P3 [cytosol] + 5oh_sulfp_glc [extracellular space] -> H+ [cytosol] + ADP C10H12N5O10P2 [cytosol] + Phosphate [cytosol] + 5oh_sulfp_glc [cytosol]

1486. 5OH_SULFP_GLCt
   5oh_sulfp_glc [extracellular space] -> 5oh_sulfp_glc [cytosol]

1487. 5OH_SULFP_GLCt2
   H+ [extracellular space] + 5oh_sulfp_glc [extracellular space] -> H+ [cytosol] + 5oh_sulfp_glc [cytosol]

1488. 5OH_SULFPte
   5oh_sulfp [cytosol] -> 5oh_sulfp [extracellular space]

1489. 5OHFVSGLUabc
   H2O [cytosol] + ATP C10H12N5O13P3 [cytosol] + 5-hydroxy-fluvastatin-glucuronide [extracellular space] -> H+ [cytosol] + ADP C10H12N5O10P2 [cytosol] + Phosphate [cytosol] + 5-hydroxy-fluvastatin-glucuronide [cytosol]

1490. 5OHFVSGLUt
   5-hydroxy-fluvastatin-glucuronide [extracellular space] -> 5-hydroxy-fluvastatin-glucuronide [cytosol]

1491. 5OHFVSGLUt2
   H+ [extracellular space] + 5-hydroxy-fluvastatin-glucuronide [extracellular space] -> H+ [cytosol] + 5-hydroxy-fluvastatin-glucuronide [cytosol]

1492. 5OHFVSte
   5-hydroxy-fluvastatin [cytosol] -> 5-hydroxy-fluvastatin [extracellular space]

1493. Transport of 5-Hydroxy-Hexanoate, Extracellular
   5-Hydroxyhexanoic Acid [cytosol] -> 5-Hydroxyhexanoic Acid [extracellular space]

1494. Transport of 5-oxoprolinate
   2 Sodium [extracellular space] + 5-Oxoproline [extracellular space] <-> 2 Sodium [cytosol] + 5-Oxoproline [cytosol]

1495. 6BHGLZGLCabc
   H2O [cytosol] + ATP C10H12N5O13P3 [cytosol] + 6-beta-OH-gliclazide-glucuronide [extracellular space] -> H+ [cytosol] + ADP C10H12N5O10P2 [cytosol] + Phosphate [cytosol] + 6-beta-OH-gliclazide-glucuronide [cytosol]

1496. 6BHGLZGLCt
   6-beta-OH-gliclazide-glucuronide [extracellular space] -> 6-beta-OH-gliclazide-glucuronide [cytosol]

1497. 6BHGLZGLCt2
   H+ [extracellular space] + 6-beta-OH-gliclazide-glucuronide [extracellular space] -> H+ [cytosol] + 6-beta-OH-gliclazide-glucuronide [cytosol]

1498. 6BHGLZte
   6-beta-OH-gliclazide [cytosol] -> 6-beta-OH-gliclazide [extracellular space]

1499. 6-Hydroxymelatonin Diffusion, Cytosol
   6hoxmelatn c [cytosol] -> 6hoxmelatn c [extracellular space]